One subsystem of Oscillatoria-nigro-viridis (paromita98/RECONSTRUCTION-OF-GENOME-SCALE-METABOLIC-MODEL), a genome-scale metabolic model of an organism or community that the file does not name: 4 reactions and 6 genes.

1. Ferrocytochrome-c:oxygen oxidoreductase, EC 1.9.3.1
   4 H+ + O2 + 4 Cytochrome c2+ → 2 H2O + 4 Cytochrome c3+  (cytosol)
   Genes: (NC_019729_1_1496171_1494540 or NC_019729_1_3083782_3085575) and NC_019729_1_3082705_3083574

2. Ferrocytochrome c2:oxygen oxidoreductase, EC 1.9.3.1
   8 H+ [cytosol] + O2 [cytosol] + 4 Ferrocytochrome c2 [cytosol] → 2 H2O [cytosol] + 4 H+ [extracellular space] + 4 Ferricytochrome c2 [cytosol]
   Genes: (NC_019729_1_1496171_1494540 or NC_019729_1_3083782_3085548) and NC_019729_1_1496964_1496182 and NC_019729_1_3085717_3086337

3. cytochrome-c oxidase (H+/e- = 2), EC 1.9.3.1
   6 H+ [cytosol] + 0.5 O2 [cytosol] + 2 Cytochrome c2+ [cytosol] → H2O [cytosol] + 2 Cytochrome c3+ [cytosol] + 4 H+ [extracellular space]
   Genes: (NC_019729_1_1496171_1494540 or NC_019729_1_3083782_3085548) and NC_019729_1_1496964_1496182 and NC_019729_1_3085717_3086337

4. cytochrome-c oxidase (2 protons translocated), EC 1.9.3.1
   4 H+ [cytosol] + 0.5 O2 [cytosol] + 2 Cytochrome c2+ [cytosol] → H2O [cytosol] + 2 Cytochrome c3+ [cytosol] + 2 H+ [extracellular space]
   Genes: (NC_019729_1_1496171_1494540 or NC_019729_1_3083782_3085548) and NC_019729_1_1496964_1496182 and NC_019729_1_3085717_3086337

Subsystem: PWY1